Selenocompound metabolism in Bifidobacterium longum subsp. longum (strain ATCC 15707 / DSM 20219 / JCM 1217 / NCTC 11818 / E194b)
Subsystem of Path2Models BMID000000140816, a genome-scale metabolic model of Bifidobacterium longum subsp. longum (strain ATCC 15707 / DSM 20219 / JCM 1217 / NCTC 11818 / E194b). It holds 9 reactions and 9 genes.
The model assigns no subsystems; reactions are grouped by the KEGG pathway of their KEGG reaction, so a group may be only a fragment of its pathway. Arrows are two-way because the pipeline did not curate directions.

- 2 H(+) + 3 H2O + 3 NADP(+) + hydrogen selenide ⇌ 5 H(+) + selenous acid + 3 NADPH in the intracellular. Hydrogen selenide:NADP+ oxidoreductase (EC 1.8.1.2, 1.8.1.9), encoded by BLLJ_RS00150 or BLLJ_RS09960. KEGG R03596.
- diphosphate(3-) + AMP + Sem-tRNA(Met) ⇌ L-selenomethionine + ATP + tRNA(Met) in the intracellular. Selenomethionine:tRNAMet ligase (AMP-forming) (EC 6.1.1.10), encoded by metG. KEGG R04773.
- 5 H(+) + L-selenomethionine + tetrahydropteroyltri-L-glutamate(4-) ⇌ 5 H(+) + selenohomocysteine + 5-methyltetrahydropteroyltri-L-glutamate(4-) in the intracellular. 5-methyltetrahydropteroyltri-L-glutamate:L-selenohomocysteine Se-methyltransferase (EC 2.1.1.13, 2.1.1.14), encoded by metE. KEGG R09365.
- 2 H(+) + NH4(+) + pyruvate + selenohomocysteine ⇌ 2 H(+) + L-selenocystathionine + H2O in the intracellular. Selenocystathionine L-homocysteine-lyase (deaminating) (EC 4.4.1.8), encoded by BLLJ_RS07065 or BLLJ_RS07655 or BLLJ_RS09110. KEGG R04941.
- H(+) + O-phosphonato-L-homoserine(2-) + L-selenocysteine zwitterion ⇌ H(+) + L-selenocystathionine + phosphate in the intracellular. O-phosphorylhomoserine:selenocysteine Se-(3-amino-3-carboxypropyl)transferase (EC 2.5.1.-, 2.5.1.48), encoded by BLLJ_RS02335. KEGG R04944.
- H(+) + L-selenocystathionine + succinate(2-) ⇌ L-selenocysteine zwitterion + O-succinyl-L-homoserinate(1-) in the intracellular. O4-succinyl-L-homoserine:L-selenocysteine Se-(3-amino-3-carboxypropyl)transferase (EC 2.5.1.48), encoded by BLLJ_RS02335. KEGG R04946.
- H(+) + L-alanine zwitterion + an oxidized electron acceptor + hydrogen selenide ⇌ AH2 + L-selenocysteine zwitterion in the intracellular. L-selenocysteine selenide-lyase (L-alanine-forming) (EC 4.4.1.16), encoded by BLLJ_RS03870. KEGG R03599.
- H2O + Se-methyl-L-selenocysteine zwitterion ⇌ NH4(+) + pyruvate + methylselenol in the intracellular. Se-methyl-L-selenocysteine methaneselenol-lyase (deaminating; pyruvate-forming) (EC 4.4.1.16), encoded by BLLJ_RS03870. KEGG R09366.
- 2 H2O + 2 NADP(+) + methylselenol ⇌ 2 H(+) + Methylselenic acid + 2 NADPH in the intracellular. methaneselenol:NADP+ oxidoreductase (EC 1.8.1.9), encoded by BLLJ_RS00150 or BLLJ_RS09960. KEGG R09372.

Genes: BLLJ_RS00150, BLLJ_RS09960, metG, BLLJ_RS02335, BLLJ_RS03870, BLLJ_RS07065, BLLJ_RS07655, BLLJ_RS09110, metE